One subsystem of miBC2022_Adlercreutzia_agrestimuris_DSM109821-draft (thh32/MiMiC2), a genome-scale metabolic model of an organism or community that the file does not name: 4 reactions and 7 genes.

1. L-Tryptophan:2-oxoglutarate aminotransferase, EC 2.6.1.1, 2.6.1.57, 2.6.1.27
   2-Oxoglutarate + L-Tryptophan ⇌ L-Glutamate + Indolepyruvate  (cytosol)
   Genes: NODE_1_length_816679_cov_539.332728_268530_267397 or NODE_4_length_266613_cov_517.360375_189009_187780

2. L-Phenylalanine:2-oxoglutarate aminotransferase, EC 2.6.1.1, 2.6.1.57, 2.6.1.27
   2-Oxoglutarate + L-Phenylalanine ⇌ L-Glutamate + Phenylpyruvate  (cytosol)
   Genes: NODE_1_length_816679_cov_539.332728_268530_267397 or NODE_2_length_567955_cov_523.335866_413562_414596 or NODE_4_length_266613_cov_517.360375_189009_187780

3. 5-Hydroxy-L-tryptophan:2-oxoglutarate aminotransferase, EC 2.6.1.1, 2.6.1.57, 2.6.1.27
   2-Oxoglutarate + 5-Hydroxy-L-tryptophan ⇌ L-Glutamate + 5-Hydroxyindolepyruvate  (cytosol)
   Genes: NODE_1_length_816679_cov_539.332728_268530_267397 or NODE_4_length_266613_cov_517.360375_189009_187780

4. Phenylacetate:CoA ligase, EC 6.2.1.30, 6.2.1.21
   ATP + CoA + PACT → 2 H+ + AMP + PPi + Phenylacetyl-CoA  (cytosol)
   Genes: NODE_1_length_816679_cov_539.332728_477311_476196 or NODE_2_length_567955_cov_523.335866_12241_13521 or NODE_3_length_287758_cov_510.490171_153863_155137 or NODE_3_length_287758_cov_510.490171_160417_161697

Genes: NODE_1_length_816679_cov_539.332728_268530_267397, NODE_4_length_266613_cov_517.360375_189009_187780, NODE_2_length_567955_cov_523.335866_413562_414596, NODE_1_length_816679_cov_539.332728_477311_476196, NODE_2_length_567955_cov_523.335866_12241_13521, NODE_3_length_287758_cov_510.490171_153863_155137, NODE_3_length_287758_cov_510.490171_160417_161697

Subsystem: L-phenylalanine degradation IV (mammalian, via side chain)